# Biosynthesis of secondary metabolites - Actinobacillus arthritidis (part 1 of 2)
KEGG pathway aart01110
Organism: Actinobacillus arthritidis (Prokaryotes > Bacteria > other Gammaproteobacteria > Actinobacillus)
Genes are placed on KEGG's reference pathway by orthology. The organism may not use every step.
Class: Pathway map

Menaquinone biosynthesis, chorismate (+ polyprenyl-PP) => menaquinol (module M00116, partly present):
1. Chorismate <=> Isochorismate (R01717, EC 5.4.4.2). Catalysed by menaquinone-specific isochorismate synthase: NYR89_05850.
2. Isochorismate <=> 2-Succinyl-5-enolpyruvyl-6-hydroxy-3-cyclohexene-1-carboxylate. Isochorismate + 2-Oxoglutarate <=> 2-Succinyl-5-enolpyruvyl-6-hydroxy-3-cyclohexene-1-carboxylate + CO2 (R08165, EC 2.2.1.9). Catalysed by 2-succinyl-5-enolpyruvyl-6-hydroxy-3-cyclohexene-1-carboxylate synthase: menD (NYR89_08560).
3. 2-Succinyl-5-enolpyruvyl-6-hydroxy-3-cyclohexene-1-carboxylate <=> (1R,6R)-6-Hydroxy-2-succinylcyclohexa-2,4-diene-1-carboxylate. 2-Succinyl-5-enolpyruvyl-6-hydroxy-3-cyclohexene-1-carboxylate <=> (1R,6R)-6-Hydroxy-2-succinylcyclohexa-2,4-diene-1-carboxylate + Pyruvate (R08166, EC 4.2.99.20). Catalysed by 2-succinyl-6-hydroxy-2,4-cyclohexadiene-1-carboxylate synthase: menH (NYR89_08565).
4. (1R,6R)-6-Hydroxy-2-succinylcyclohexa-2,4-diene-1-carboxylate <=> 2-Succinylbenzoate. 2-Succinylbenzoate + H2O <=> (1R,6R)-6-Hydroxy-2-succinylcyclohexa-2,4-diene-1-carboxylate (R04031, EC 4.2.1.113). Catalysed by o-succinylbenzoate synthase: menC (NYR89_05160).
5. 2-Succinylbenzoate <=> 2-Succinylbenzoyl-CoA. ATP + 2-Succinylbenzoate + CoA <=> AMP + Diphosphate + 2-Succinylbenzoyl-CoA (R04030, EC 6.2.1.26). Catalysed by o-succinylbenzoate---CoA ligase: menE (NYR89_03240).
6. 2-Succinylbenzoyl-CoA <=> 1,4-Dihydroxy-2-naphthoyl-CoA. 2-Succinylbenzoyl-CoA <=> 1,4-Dihydroxy-2-naphthoyl-CoA + H2O (R07263, EC 4.1.3.36). Catalysed by naphthoate synthase: menB (NYR89_08070).
7. 1,4-Dihydroxy-2-naphthoyl-CoA <=> 1,4-Dihydroxy-2-naphthoate. 1,4-Dihydroxy-2-naphthoyl-CoA + H2O <=> 1,4-Dihydroxy-2-naphthoate + CoA (R07262, EC 3.1.2.28). Catalysed by 1,4-dihydroxy-2-naphthoyl-CoA hydrolase: NYR89_09970.
8. 1,4-Dihydroxy-2-naphthoate + all-trans-Polyprenyl diphosphate <=> Demethylmenaquinol. Reaction R10757. No gene is listed for this step.
9. Demethylmenaquinol <=> Menaquinol. Demethylmenaquinol + S-Adenosyl-L-methionine <=> Menaquinol + S-Adenosyl-L-homocysteine (R09736, EC 2.1.1.163). Catalysed by demethylmenaquinone methyltransferase / 2-methoxy-6-polyprenyl-1,4-benzoquinol methylase: ubiE (NYR89_07225).

Ubiquinone biosynthesis, prokaryotes, chorismate (+ polyprenyl-PP) => ubiquinol (module M00117, partly present):
1. Chorismate <=> 4-Hydroxybenzoate. 4-Hydroxybenzoate + Pyruvate <=> Chorismate (R01302, EC 4.1.3.40). Catalysed by chorismate lyase: NYR89_07885.
2. 4-Hydroxybenzoate + all-trans-Polyprenyl diphosphate <=> 4-Hydroxy-3-polyprenylbenzoate. all-trans-Polyprenyl diphosphate + 4-Hydroxybenzoate <=> 4-Hydroxy-3-polyprenylbenzoate + Diphosphate (R05000, EC 2.5.1.39). Catalysed by 4-hydroxybenzoate polyprenyltransferase: ubiA (NYR89_04510).
3. 4-Hydroxy-3-polyprenylbenzoate <=> 2-Polyprenylphenol. 2-Polyprenylphenol + CO2 <=> 4-Hydroxy-3-polyprenylbenzoate (R04985, EC 4.1.1.98). Catalysed by 4-hydroxy-3-polyprenylbenzoate decarboxylase: ubiD (NYR89_10110); flavin prenyltransferase: NYR89_03200.
4. 2-Polyprenylphenol <=> 2-Polyprenyl-6-hydroxyphenol. 2-Polyprenylphenol + NADPH + H+ + Oxygen <=> 2-Polyprenyl-6-hydroxyphenol + NADP+ + H2O (R08768, EC 1.14.13.240). Catalysed by 2-polyprenylphenol 6-hydroxylase: NYR89_02235.
5. 2-Polyprenyl-6-hydroxyphenol <=> 2-Polyprenyl-6-methoxyphenol. 2-Polyprenyl-6-hydroxyphenol + S-Adenosyl-L-methionine <=> 2-Polyprenyl-6-methoxyphenol + S-Adenosyl-L-homocysteine (R08769, EC 2.1.1.222). Catalysed by 2-polyprenyl-6-hydroxyphenyl methylase / 3-demethylubiquinone-9 3-methyltransferase: ubiG (NYR89_05465).
6. 2-Polyprenyl-6-methoxyphenol <=> 2-Methoxy-6-all-trans-polyprenyl-1,4-benzoquinol. 2-Polyprenyl-6-methoxyphenol + Oxygen <=> 2-Methoxy-6-all-trans-polyprenyl-1,4-benzoquinol + H2O (R12658, EC 1.14.13.-). Catalysed by 2-octaprenyl-6-methoxyphenol hydroxylase: ubiH (NYR89_02215).
7. 2-Methoxy-6-all-trans-polyprenyl-1,4-benzoquinol <=> 5-Methoxy-2-methyl-3-(all-trans-polyprenyl)benzene-1,4-diol. S-Adenosyl-L-methionine + 2-Methoxy-6-all-trans-polyprenyl-1,4-benzoquinol <=> S-Adenosyl-L-homocysteine + 5-Methoxy-2-methyl-3-(all-trans-polyprenyl)benzene-1,4-diol (R09737, EC 2.1.1.201). Catalysed by demethylmenaquinone methyltransferase / 2-methoxy-6-polyprenyl-1,4-benzoquinol methylase: ubiE.
8. 5-Methoxy-2-methyl-3-(all-trans-polyprenyl)benzene-1,4-diol <=> 3-Demethylubiquinol. Reaction R12067. No gene is listed for this step.
9. 3-Demethylubiquinol <=> Ubiquinol. S-Adenosyl-L-methionine + 3-Demethylubiquinol <=> S-Adenosyl-L-homocysteine + Ubiquinol (R12657, EC 2.1.1.64). Catalysed by 2-polyprenyl-6-hydroxyphenyl methylase / 3-demethylubiquinone-9 3-methyltransferase: ubiG.

Valine/isoleucine biosynthesis, pyruvate => valine / 2-oxobutanoate => isoleucine (module M00019, partly present):
1. Pyruvate <=> (S)-2-Acetolactate. (S)-2-Acetolactate + CO2 <=> 2 Pyruvate (R00226, EC 2.2.1.6). Catalysed by acetolactate synthase I/II/III large subunit: ilvG (NYR89_06525); acetolactate synthase I/III small subunit: ilvN (NYR89_03005); acetolactate synthase II small subunit: ilvM (NYR89_06530).
2. (S)-2-Acetolactate <=> 3-Hydroxy-3-methyl-2-oxobutanoic acid. Reaction R05071. No gene is listed for this step.
3. 3-Hydroxy-3-methyl-2-oxobutanoic acid <=> (R)-2,3-Dihydroxy-3-methylbutanoate. Reaction R04440. No gene is listed for this step.
4. (R)-2,3-Dihydroxy-3-methylbutanoate <=> 3-Methyl-2-oxobutanoic acid. (R)-2,3-Dihydroxy-3-methylbutanoate <=> 3-Methyl-2-oxobutanoic acid + H2O (R04441, EC 4.2.1.9). Catalysed by dihydroxy-acid dehydratase: ilvD (NYR89_06535).
5. 3-Methyl-2-oxobutanoic acid <=> L-Valine. L-Valine + 2-Oxoglutarate <=> 3-Methyl-2-oxobutanoic acid + L-Glutamate (R01214, EC 2.6.1.42). Catalysed by branched-chain amino acid aminotransferase: NYR89_06455.
6. New starting compound: 2-Oxobutanoate <=> (S)-2-Aceto-2-hydroxybutanoate. Pyruvate + 2-Oxobutanoate <=> (S)-2-Aceto-2-hydroxybutanoate + CO2 (R08648, EC 2.2.1.6). Catalysed by acetolactate synthase I/II/III large subunit: ilvG; acetolactate synthase I/III small subunit: ilvN; acetolactate synthase II small subunit: ilvM.
7. (S)-2-Aceto-2-hydroxybutanoate <=> (R)-3-Hydroxy-3-methyl-2-oxopentanoate. Reaction R05069. No gene is listed for this step.
8. (R)-3-Hydroxy-3-methyl-2-oxopentanoate <=> (R)-2,3-Dihydroxy-3-methylpentanoate. Reaction R05068. No gene is listed for this step.
9. (R)-2,3-Dihydroxy-3-methylpentanoate <=> (S)-3-Methyl-2-oxopentanoic acid. (R)-2,3-Dihydroxy-3-methylpentanoate <=> (S)-3-Methyl-2-oxopentanoic acid + H2O (R05070, EC 4.2.1.9). Catalysed by dihydroxy-acid dehydratase: ilvD.
10. (S)-3-Methyl-2-oxopentanoic acid <=> L-Isoleucine. L-Isoleucine + 2-Oxoglutarate <=> (S)-3-Methyl-2-oxopentanoic acid + L-Glutamate (R02199, EC 2.6.1.42). Catalysed by branched-chain amino acid aminotransferase: NYR89_06455.

Riboflavin biosynthesis, plants and bacteria, GTP => riboflavin/FMN/FAD (module M00125, partly present):
1. GTP <=> 2,5-Diamino-6-(5-phospho-D-ribosylamino)pyrimidin-4(3H)-one. GTP + 4 H2O <=> Formate + 2,5-Diamino-6-(5-phospho-D-ribosylamino)pyrimidin-4(3H)-one + 2 Orthophosphate (R00425, EC 3.5.4.25). Catalysed by 3,4-dihydroxy 2-butanone 4-phosphate synthase / GTP cyclohydrolase II: NYR89_04965.
2. 2,5-Diamino-6-(5-phospho-D-ribosylamino)pyrimidin-4(3H)-one <=> 5-Amino-6-(5'-phosphoribosylamino)uracil. Reaction R03459. No gene is listed for this step.
3. 5-Amino-6-(5'-phosphoribosylamino)uracil <=> 5-Amino-6-(5'-phospho-D-ribitylamino)uracil. Reaction R03458. No gene is listed for this step.
4. 5-Amino-6-(5'-phospho-D-ribitylamino)uracil <=> 5-Amino-6-(1-D-ribitylamino)uracil. Reaction R07280. No gene is listed for this step.
5. New starting compound: D-Ribulose 5-phosphate <=> L-3,4-Dihydroxybutan-2-one 4-phosphate. D-Ribulose 5-phosphate <=> L-3,4-Dihydroxybutan-2-one 4-phosphate + Formate (R07281, EC 4.1.99.12). Catalysed by 3,4-dihydroxy 2-butanone 4-phosphate synthase / GTP cyclohydrolase II: NYR89_04965.
6. 5-Amino-6-(1-D-ribitylamino)uracil + L-3,4-Dihydroxybutan-2-one 4-phosphate <=> 6,7-Dimethyl-8-(D-ribityl)lumazine. 5-Amino-6-(1-D-ribitylamino)uracil + L-3,4-Dihydroxybutan-2-one 4-phosphate <=> 6,7-Dimethyl-8-(D-ribityl)lumazine + 2 H2O + Orthophosphate (R04457, EC 2.5.1.78). Catalysed by 6,7-dimethyl-8-ribityllumazine synthase: ribE (NYR89_04960).
7. 6,7-Dimethyl-8-(D-ribityl)lumazine <=> Riboflavin. 2 6,7-Dimethyl-8-(D-ribityl)lumazine <=> Riboflavin + 5-Amino-6-(1-D-ribitylamino)uracil (R00066, EC 2.5.1.9). Catalysed by riboflavin synthase: ribE (NYR89_04970).
8. Riboflavin <=> FMN. ATP + Riboflavin <=> ADP + FMN (R00549, EC 2.7.1.26). Catalysed by riboflavin kinase / FMN adenylyltransferase: ribF (NYR89_06985).
9. FMN <=> FAD. ATP + FMN <=> Diphosphate + FAD (R00161, EC 2.7.7.2). Catalysed by riboflavin kinase / FMN adenylyltransferase: ribF.

Histidine biosynthesis, PRPP => histidine (module M00026, partly present):
1. 5-Phospho-alpha-D-ribose 1-diphosphate <=> 1-(5-Phospho-D-ribosyl)-ATP. 1-(5-Phospho-D-ribosyl)-ATP + Diphosphate <=> ATP + 5-Phospho-alpha-D-ribose 1-diphosphate (R01071, EC 2.4.2.17). Catalysed by ATP phosphoribosyltransferase: hisG (NYR89_06755).
2. 1-(5-Phospho-D-ribosyl)-ATP <=> Phosphoribosyl-AMP. Reaction R04035. No gene is listed for this step.
3. Phosphoribosyl-AMP <=> 5-(5-Phospho-D-ribosylaminoformimino)-1-(5-phosphoribosyl)-imidazole-4-carboxamide. Reaction R04037. No gene is listed for this step.
4. 5-(5-Phospho-D-ribosylaminoformimino)-1-(5-phosphoribosyl)-imidazole-4-carboxamide <=> N-(5'-Phospho-D-1'-ribulosylformimino)-5-amino-1-(5''-phospho-D-ribosyl)-4-imidazolecarboxamide (R04640, EC 5.3.1.16). Catalysed by phosphoribosylformimino-5-aminoimidazole carboxamide ribotide isomerase: hisA (NYR89_06720).
5. N-(5'-Phospho-D-1'-ribulosylformimino)-5-amino-1-(5''-phospho-D-ribosyl)-4-imidazolecarboxamide <=> D-erythro-1-(Imidazol-4-yl)glycerol 3-phosphate. N-(5'-Phospho-D-1'-ribulosylformimino)-5-amino-1-(5''-phospho-D-ribosyl)-4-imidazolecarboxamide + L-Glutamine <=> D-erythro-1-(Imidazol-4-yl)glycerol 3-phosphate + 1-(5'-Phosphoribosyl)-5-amino-4-imidazolecarboxamide + L-Glutamate (R04558, EC 4.3.2.10). Catalysed by imidazole glycerol-phosphate synthase subunit HisF: hisF (NYR89_06715).
6. D-erythro-1-(Imidazol-4-yl)glycerol 3-phosphate <=> 3-(Imidazol-4-yl)-2-oxopropyl phosphate. D-erythro-1-(Imidazol-4-yl)glycerol 3-phosphate <=> 3-(Imidazol-4-yl)-2-oxopropyl phosphate + H2O (R03457, EC 4.2.1.19). Catalysed by imidazoleglycerol-phosphate dehydratase / histidinol-phosphatase: hisB (NYR89_06735).
7. 3-(Imidazol-4-yl)-2-oxopropyl phosphate <=> L-Histidinol phosphate. L-Histidinol phosphate + 2-Oxoglutarate <=> 3-(Imidazol-4-yl)-2-oxopropyl phosphate + L-Glutamate (R03243, EC 2.6.1.9). Catalysed by histidinol-phosphate aminotransferase: hisC (NYR89_03840), hisC (NYR89_06745).
8. L-Histidinol phosphate <=> L-Histidinol. L-Histidinol phosphate + H2O <=> L-Histidinol + Orthophosphate (R03013, EC 3.1.3.15). Catalysed by imidazoleglycerol-phosphate dehydratase / histidinol-phosphatase: hisB.
9. L-Histidinol <=> L-Histidinal. Reaction R03012. No gene is listed for this step.
10. L-Histidinal <=> L-Histidine. Reaction R01163. No gene is listed for this step.

C5 isoprenoid biosynthesis, non-mevalonate pathway (module M00096, partly present):
1. D-Glyceraldehyde 3-phosphate + Pyruvate <=> 1-Deoxy-D-xylulose 5-phosphate. Pyruvate + D-Glyceraldehyde 3-phosphate <=> 1-Deoxy-D-xylulose 5-phosphate + CO2 (R05636, EC 2.2.1.7). Catalysed by 1-deoxy-D-xylulose-5-phosphate synthase: dxs (NYR89_01395).
2. 1-Deoxy-D-xylulose 5-phosphate <=> 2-C-Methyl-D-erythritol 4-phosphate. 2-C-Methyl-D-erythritol 4-phosphate + NADP+ <=> 1-Deoxy-D-xylulose 5-phosphate + NADPH + H+ (R05688, EC 1.1.1.267). Catalysed by 1-deoxy-D-xylulose-5-phosphate reductoisomerase: ispC (NYR89_04820).
3. 2-C-Methyl-D-erythritol 4-phosphate <=> 4-(Cytidine 5'-diphospho)-2-C-methyl-D-erythritol. 2-C-Methyl-D-erythritol 4-phosphate + CTP <=> 4-(Cytidine 5'-diphospho)-2-C-methyl-D-erythritol + Diphosphate (R05633, EC 2.7.7.60). Catalysed by 2-C-methyl-D-erythritol 4-phosphate cytidylyltransferase: ispD (NYR89_02540).
4. 4-(Cytidine 5'-diphospho)-2-C-methyl-D-erythritol <=> 2-Phospho-4-(cytidine 5'-diphospho)-2-C-methyl-D-erythritol. 4-(Cytidine 5'-diphospho)-2-C-methyl-D-erythritol + ATP <=> 2-Phospho-4-(cytidine 5'-diphospho)-2-C-methyl-D-erythritol + ADP (R05634, EC 2.7.1.148). Catalysed by 4-diphosphocytidyl-2-C-methyl-D-erythritol kinase: ispE (NYR89_04070).
5. 2-Phospho-4-(cytidine 5'-diphospho)-2-C-methyl-D-erythritol <=> 2-C-Methyl-D-erythritol 2,4-cyclodiphosphate. 2-Phospho-4-(cytidine 5'-diphospho)-2-C-methyl-D-erythritol <=> 2-C-Methyl-D-erythritol 2,4-cyclodiphosphate + CMP (R05637, EC 4.6.1.12). Catalysed by 2-C-methyl-D-erythritol 2,4-cyclodiphosphate synthase: ispF (NYR89_02535).
6. 2-C-Methyl-D-erythritol 2,4-cyclodiphosphate <=> 1-Hydroxy-2-methyl-2-butenyl 4-diphosphate. Reaction R08689 or R10859. No gene is listed for this step.
7. 1-Hydroxy-2-methyl-2-butenyl 4-diphosphate <=> Isopentenyl diphosphate. 1-Hydroxy-2-methyl-2-butenyl 4-diphosphate + 2 Reduced ferredoxin + 2 H+ <=> Isopentenyl diphosphate + 2 Oxidized ferredoxin + H2O (R05884, EC 1.17.7.4). Catalysed by 4-hydroxy-3-methylbut-2-en-1-yl diphosphate reductase: ispH (NYR89_09720).
8. Isopentenyl diphosphate <=> Dimethylallyl diphosphate. Reaction R01123. No gene is listed for this step.

Lysine biosynthesis, DAP aminotransferase pathway, aspartate => lysine (module M00527, partly present):
1. L-Aspartate <=> 4-Phospho-L-aspartate. ATP + L-Aspartate <=> ADP + 4-Phospho-L-aspartate (R00480, EC 2.7.2.4). Catalysed by aspartate kinase: lysC (NYR89_03870).
2. 4-Phospho-L-aspartate <=> L-Aspartate 4-semialdehyde. L-Aspartate 4-semialdehyde + Orthophosphate + NADP+ <=> 4-Phospho-L-aspartate + NADPH + H+ (R02291, EC 1.2.1.11). Catalysed by aspartate-semialdehyde dehydrogenase: asd (NYR89_00025).
3. L-Aspartate 4-semialdehyde <=> (2S,4S)-4-Hydroxy-2,3,4,5-tetrahydrodipicolinate. Reaction R10147. No gene is listed for this step.
4. (2S,4S)-4-Hydroxy-2,3,4,5-tetrahydrodipicolinate <=> 2,3,4,5-Tetrahydrodipicolinate. 2,3,4,5-Tetrahydrodipicolinate + NAD+ + H2O <=> (2S,4S)-4-Hydroxy-2,3,4,5-tetrahydrodipicolinate + NADH + H+ (R04198, EC 1.17.1.8). Catalysed by 4-hydroxy-tetrahydrodipicolinate reductase: dapB (NYR89_03760). Alternatively: 2,3,4,5-Tetrahydrodipicolinate + NADP+ + H2O <=> (2S,4S)-4-Hydroxy-2,3,4,5-tetrahydrodipicolinate + NADPH + H+ (R04199, EC 1.17.1.8). Catalysed by 4-hydroxy-tetrahydrodipicolinate reductase: dapB.
5. 2,3,4,5-Tetrahydrodipicolinate <=> LL-2,6-Diaminoheptanedioate. Reaction R07613. No gene is listed for this step.
6. LL-2,6-Diaminoheptanedioate <=> meso-2,6-Diaminoheptanedioate (R02735, EC 5.1.1.7). Catalysed by diaminopimelate epimerase: dapF (NYR89_09660).
7. meso-2,6-Diaminoheptanedioate <=> L-Lysine. Reaction R00451. No gene is listed for this step.

Shikimate pathway, phosphoenolpyruvate + erythrose-4P => chorismate (module M00022, partly present):
1. Phosphoenolpyruvate + D-Erythrose 4-phosphate <=> 2-Dehydro-3-deoxy-D-arabino-heptonate 7-phosphate. Phosphoenolpyruvate + D-Erythrose 4-phosphate + H2O <=> 2-Dehydro-3-deoxy-D-arabino-heptonate 7-phosphate + Orthophosphate (R01826, EC 2.5.1.54). Catalysed by 3-deoxy-7-phosphoheptulonate synthase: NYR89_01405, aroG (NYR89_03435).
2. 2-Dehydro-3-deoxy-D-arabino-heptonate 7-phosphate <=> 3-Dehydroquinate. Reaction R03083. No gene is listed for this step.
3. 3-Dehydroquinate <=> 3-Dehydroshikimate. 3-Dehydroquinate <=> 3-Dehydroshikimate + H2O (R03084, EC 4.2.1.10). Catalysed by 3-dehydroquinate dehydratase II: aroQ (NYR89_10770).
4. 3-Dehydroshikimate <=> Shikimate. Shikimate + NADP+ <=> 3-Dehydroshikimate + NADPH + H+ (R02413, EC 1.1.1.25). Catalysed by shikimate dehydrogenase: aroE (NYR89_00795).
5. Shikimate <=> Shikimate 3-phosphate. ATP + Shikimate <=> ADP + Shikimate 3-phosphate (R02412, EC 2.7.1.71). Catalysed by shikimate kinase: aroK (NYR89_01330).
6. Shikimate 3-phosphate <=> 5-O-(1-Carboxyvinyl)-3-phosphoshikimate. Reaction R03460. No gene is listed for this step.
7. 5-O-(1-Carboxyvinyl)-3-phosphoshikimate <=> Chorismate. 5-O-(1-Carboxyvinyl)-3-phosphoshikimate <=> Chorismate + Orthophosphate (R01714, EC 4.2.3.5). Catalysed by chorismate synthase: aroC (NYR89_03255).

Heme biosynthesis, plants and bacteria, glutamate => heme (module M00121, partly present):
1. L-Glutamate <=> L-Glutamyl-tRNA(Glu). Reaction R05578. No gene is listed for this step.
2. L-Glutamyl-tRNA(Glu) <=> (S)-4-Amino-5-oxopentanoate. Reaction R04109. No gene is listed for this step.
3. (S)-4-Amino-5-oxopentanoate <=> 5-Aminolevulinate. Reaction R02272. No gene is listed for this step.
4. 5-Aminolevulinate <=> Porphobilinogen. 2 5-Aminolevulinate <=> Porphobilinogen + 2 H2O (R00036, EC 4.2.1.24). Catalysed by porphobilinogen synthase: hemB (NYR89_07195).
5. Porphobilinogen <=> Hydroxymethylbilane. 4 Porphobilinogen + H2O <=> Hydroxymethylbilane + 4 Ammonia (R00084, EC 2.5.1.61). Catalysed by hydroxymethylbilane synthase: hemC (NYR89_01980).
6. Hydroxymethylbilane <=> Uroporphyrinogen III. Hydroxymethylbilane <=> Uroporphyrinogen III + H2O (R03165, EC 4.2.1.75). Catalysed by uroporphyrinogen-III synthase: NYR89_01985.
7. Uroporphyrinogen III <=> Coproporphyrinogen III. Reaction R03197. No gene is listed for this step.
8. Coproporphyrinogen III <=> Protoporphyrinogen IX. Reaction R03220 or R06895. No gene is listed for this step.
9. Protoporphyrinogen IX <=> Protoporphyrin. Protoporphyrinogen IX + 3 Quinone <=> Protoporphyrin + 3 Hydroquinone (R09489, EC 1.3.5.3). Catalysed by menaquinone-dependent protoporphyrinogen oxidase: hemG (NYR89_09170).
10. Protoporphyrin <=> Heme. Protoporphyrin + Fe2+ <=> Heme + 2 H+ (R00310, EC 4.98.1.1). Catalysed by protoporphyrin/coproporphyrin ferrochelatase: hemH (NYR89_07675).

Phenylalanine biosynthesis, chorismate => phenylpyruvate => phenylalanine (module M00024, partly present):
1. Chorismate <=> Prephenate (R01715, EC 5.4.99.5). Catalysed by chorismate mutase / prephenate dehydratase: NYR89_05930; chorismate mutase / prephenate dehydrogenase: tyrA (NYR89_01400).
2. Prephenate <=> Phenylpyruvate. Prephenate <=> Phenylpyruvate + H2O + CO2 (R01373, EC 4.2.1.51). Catalysed by chorismate mutase / prephenate dehydratase: NYR89_05930.
3. Phenylpyruvate <=> L-Phenylalanine. L-Phenylalanine + 2-Oxoglutarate <=> Phenylpyruvate + L-Glutamate (R00694, EC 2.6.1.1, 2.6.1.9). Catalysed by aspartate aminotransferase: NYR89_03620; histidinol-phosphate aminotransferase: hisC.

Trehalose biosynthesis, D-glucose-1P => trehalose (module M00565, partly present):
1. D-Glucose 1-phosphate <=> ADP-glucose. ATP + D-Glucose 1-phosphate <=> Diphosphate + ADP-glucose (R00948, EC 2.7.7.27). Catalysed by glucose-1-phosphate adenylyltransferase: glgC (NYR89_02315).
2. ADP-glucose <=> Amylose. ADP-glucose + Amylose <=> ADP + Amylose (R02421, EC 2.4.1.21). Catalysed by starch synthase: glgA (NYR89_02320).
3. Amylose <=> Starch (R02110, EC 2.4.1.18). Catalysed by 1,4-alpha-glucan branching enzyme: glgB (NYR89_02305).
4. Starch <=> Maltodextrin. Reaction R11261. No gene is listed for this step.
5. Maltodextrin <=> 1-alpha-D-[(1->4)-alpha-D-Glucosyl](n-1)-alpha-D-glucopyranoside. Reaction R01824. No gene is listed for this step.
6. 1-alpha-D-[(1->4)-alpha-D-Glucosyl](n-1)-alpha-D-glucopyranoside <=> alpha,alpha-Trehalose. Reaction R11256. No gene is listed for this step.

C10-C20 isoprenoid biosynthesis, bacteria (module M00364, partly present):
1. Dimethylallyl diphosphate + Isopentenyl diphosphate <=> Geranyl diphosphate. Dimethylallyl diphosphate + Isopentenyl diphosphate <=> Diphosphate + Geranyl diphosphate (R01658, EC 2.5.1.1). Catalysed by farnesyl diphosphate synthase: ispA (NYR89_02510).
2. Geranyl diphosphate + Isopentenyl diphosphate <=> trans,trans-Farnesyl diphosphate. Geranyl diphosphate + Isopentenyl diphosphate <=> Diphosphate + trans,trans-Farnesyl diphosphate (R02003, EC 2.5.1.10). Catalysed by farnesyl diphosphate synthase: ispA.
3. trans,trans-Farnesyl diphosphate + Isopentenyl diphosphate <=> Geranylgeranyl diphosphate. Reaction R02061. No gene is listed for this step.

Further reactions:
- trans-Anhydromevalonate 5-phosphate <=> Isopentenyl phosphate. trans-Anhydromevalonate 5-phosphate <=> Isopentenyl phosphate + CO2 (R12895, EC 4.1.1.126). Catalysed by flavin prenyltransferase: NYR89_03200.
- 2-Phosphoglycolate <=> Glycolate. 2-Phosphoglycolate + H2O <=> Glycolate + Orthophosphate (R01334, EC 3.1.3.18). Catalysed by phosphoglycolate phosphatase: NYR89_07610.
- Hydrogen peroxide <=> Oxygen. 2 Hydrogen peroxide <=> Oxygen + 2 H2O (R00009, EC 1.11.1.6). Catalysed by catalase: NYR89_05265.
- Glycine <=> L-Serine. 5,10-Methylenetetrahydrofolate + Glycine + H2O <=> Tetrahydrofolate + L-Serine (R00945, EC 2.1.2.1). Catalysed by glycine hydroxymethyltransferase: NYR89_01860.
- Hydroxypyruvate <=> D-Glycerate. D-Glycerate + NAD+ <=> Hydroxypyruvate + NADH + H+ (R01388, EC 1.1.1.29). Catalysed by glycerate dehydrogenase: NYR89_10875.
- D-Fructose 6-phosphate <=> D-Mannose 6-phosphate. D-Mannose 6-phosphate <=> D-Fructose 6-phosphate (R00772, EC 5.3.1.8). Catalysed by mannose-6-phosphate isomerase: manA (NYR89_10385).
- D-Mannose 6-phosphate <=> D-Mannose 1-phosphate (R01818, EC 5.4.2.8). Catalysed by phosphomannomutase: NYR89_03185.
- Uroporphyrinogen III <=> Precorrin 2. 2 S-Adenosyl-L-methionine + Uroporphyrinogen III <=> 2 S-Adenosyl-L-homocysteine + Precorrin 2 (R03194, EC 2.1.1.107). Catalysed by uroporphyrin-III C-methyltransferase: NYR89_01990.
- Anthraniloyl-CoA <=> 2-Methylquinolin-4-ol. Anthraniloyl-CoA + 2 Malonyl-CoA <=> 2-Methylquinolin-4-ol + 3 CO2 + 3 CoA (R12049, EC 2.3.1.-). Catalysed by acyl carrier protein: acpP (NYR89_08095).
- Indoleglycerol phosphate <=> Indole. Indoleglycerol phosphate <=> Indole + D-Glyceraldehyde 3-phosphate (R02340, EC 4.2.1.20). Catalysed by tryptophan synthase alpha chain: trpA (NYR89_04365); tryptophan synthase beta chain: trpB (NYR89_04370).
- (S)-Malate <=> Oxaloacetate. (S)-Malate + NAD+ <=> Oxaloacetate + NADH + H+ (R00342, EC 1.1.1.37). Catalysed by malate dehydrogenase: mdh (NYR89_00260).
- L-Serine <=> O-Acetyl-L-serine. L-Serine + Acetyl-CoA <=> O-Acetyl-L-serine + CoA (R00586, EC 2.3.1.30). Catalysed by serine O-acetyltransferase: cysE (NYR89_10220).
- Ammonia <=> L-Glutamine. ATP + L-Glutamate + Ammonia <=> ADP + Orthophosphate + L-Glutamine (R00253, EC 6.3.1.2). Catalysed by glutamine synthetase: glnA (NYR89_07450).
- Carbamoyl phosphate <=> L-Citrulline. Carbamoyl phosphate + L-Ornithine <=> Orthophosphate + L-Citrulline (R01398, EC 2.1.3.3). Catalysed by ornithine carbamoyltransferase: NYR89_06925.
- Chorismate <=> Anthranilate. Chorismate + Ammonia <=> Anthranilate + Pyruvate + H2O (R00985, EC 4.1.3.27). Catalysed by anthranilate synthase component I: NYR89_00860; anthranilate synthase component II: NYR89_00855.
- Chorismate <=> Anthranilate. Chorismate + L-Glutamine <=> Anthranilate + Pyruvate + L-Glutamate (R00986, EC 4.1.3.27). Catalysed by anthranilate synthase component I: NYR89_00860; anthranilate synthase component II: NYR89_00855.
- Indoleglycerol phosphate <=> L-Tryptophan. L-Serine + Indoleglycerol phosphate <=> L-Tryptophan + D-Glyceraldehyde 3-phosphate + H2O (R02722, EC 4.2.1.20). Catalysed by tryptophan synthase alpha chain: trpA; tryptophan synthase beta chain: trpB.
